O-glycan degradation in Escherichia coli DEC3F
Subsystem of AGORA2 Escherichia coli DEC3F, a genome-scale metabolic model of Escherichia coli DEC3F, version 2.01. It holds 5 reactions and 3 genes.

1. GD1b synthase (GD1BS)
   CMP-N-acetyl-beta-neuraminate(2-) + ganglioside GM1 <-> CMP + GD1b + proton  (cytosol)
   Genes: BC72_RS20965 or WP_000347215.1

2. GD2 synthase (GD2S)
   N-Acetyl-D-galactosaminyl-1,4-beta-N-acetylneuraminyl-2,3-alpha-D- galactosyl-1,4-beta-D-glucosylceramide + CMP-N-acetyl-beta-neuraminate(2-) <-> CMP + GD2 + proton  (cytosol)
   Genes: WP_000347215.1 or BC72_RS20965

3. GQ1 synthase (GQ1S)
   CMP-N-acetyl-beta-neuraminate(2-) + GT1a <-> CMP + GQ1 + proton  (cytosol)
   Genes: WP_000347215.1 or BC72_RS20965

4. GT1b synthase (GT1BS)
   CMP-N-acetyl-beta-neuraminate(2-) + N-acetylneuraminosyl-D-galactosyl-N-acetyl-D-galactosaminyl-(N-acetylneuraminosyl)-D-galactosyl-D-glucosylceramide dianion <-> CMP + GT1b + proton  (cytosol)
   Genes: WP_000347215.1 or BC72_RS20965

5. Sialidase, Cytosol (Neu2) (NEU23)
   GT1b + Water -> N-acetylneuraminate + GD1b  (cytosol)
   Genes: WP_000871478.1